One subsystem of KEGG-1 (Salb-GEM), a genome-scale metabolic model of Streptomyces albus J1074: 31 reactions and 62 genes.

1. formate:NADP+ oxidoreductase, EC 1.17.1.10
   NADP+ + Formate <-> NADPH + CO2 + H+  (system)
   Genes: WP_003948731.1
   Note: Included by getKEGGModelFromOrganism (using HMMs)

2. Acetate:CoA ligase (AMP-forming), EC 6.2.1.1
   ATP + CoA + Acetate <-> Diphosphate + AMP + Acetyl-CoA  (system)
   Genes: WP_015507662.1 or WP_041826607.1 or WP_086014546.1 or WP_003951701.1
   Note: Included by getKEGGModelFromOrganism (using HMMs)

3. acetyl-CoA:phosphate acetyltransferase, EC 2.3.1.8
   Orthophosphate + Acetyl-CoA <-> CoA + Acetyl phosphate  (system)
   Genes: WP_003950938.1
   Note: Included by getKEGGModelFromOrganism (using HMMs)

4. ATP:acetate phosphotransferase, EC 2.7.2.1, 2.7.2.15
   ATP + Acetate <-> ADP + Acetyl phosphate  (system)
   Genes: WP_003950937.1
   Note: Included by getKEGGModelFromOrganism (using HMMs)

5. (3S)-citramalyl-CoA pyruvate-lyase (acetyl-CoA-forming), EC 4.1.3.25
   (3S)-Citramalyl-CoA <-> Pyruvate + Acetyl-CoA  (system)
   Genes: WP_003951894.1 or WP_008415931.1
   Note: Included by getKEGGModelFromOrganism (using HMMs)

6. ATP:pyruvate,phosphate phosphotransferase, EC 2.7.9.1
   ATP + Orthophosphate + Pyruvate <-> Diphosphate + AMP + Phosphoenolpyruvate  (system)
   Genes: WP_003947924.1
   Note: Included by getKEGGModelFromOrganism (using HMMs)

7. phosphate:oxaloacetate carboxy-lyase (adding phosphate;phosphoenolpyruvate-forming);, EC 4.1.1.31
   Orthophosphate + Oxaloacetate <-> H2O + CO2 + Phosphoenolpyruvate  (system)
   Genes: WP_050777441.1
   Note: Included by getKEGGModelFromOrganism (using HMMs)

8. pyruvate:ferredoxin 2-oxidoreductase (CoA-acetylating), EC 1.2.7.1, 1.2.7.11
   CO2 + Acetyl-CoA + 2 H+ + 2 Reduced ferredoxin <-> CoA + Pyruvate + 2 Oxidized ferredoxin  (system)
   Genes: WP_003948694.1 or WP_003948695.1
   Note: Included by getKEGGModelFromOrganism (using HMMs)

9. 2-oxoglutarate:ferredoxin oxidoreductase (decarboxylating), EC 1.2.7.3, 1.2.7.11
   CO2 + 2 H+ + Succinyl-CoA + 2 Reduced ferredoxin <-> CoA + 2-Oxoglutarate + 2 Oxidized ferredoxin  (system)
   Genes: WP_003948694.1 or WP_003948695.1
   Note: Included by getKEGGModelFromOrganism (using HMMs)

10. Acetyl-CoA:acetyl-CoA C-acetyltransferase, EC 2.3.1.9
   2 Acetyl-CoA <-> CoA + Acetoacetyl-CoA  (system)
   Genes: WP_003950907.1 or WP_003950198.1 or WP_003952132.1 or WP_003950367.1 or WP_008404371.1 or WP_003948782.1
   Note: Included by getKEGGModelFromOrganism (using HMMs)

11. (S)-3-Hydroxybutanoyl-CoA:NAD+ oxidoreductase, EC 1.1.1.35
   NAD+ + (S)-3-Hydroxybutanoyl-CoA <-> NADH + H+ + Acetoacetyl-CoA  (system)
   Genes: WP_003950892.1 or WP_003950196.1 or WP_003952055.1 or WP_003951578.1 or WP_003950965.1 or WP_003948346.1 or WP_003950197.1
   Note: Included by getKEGGModelFromOrganism (using HMMs)

12. L-malyl-CoA glyoxylate-lyase (acetyl-CoA-forming), EC 4.1.3.24
   L-Malyl-CoA <-> Acetyl-CoA + Glyoxylate  (system)
   Genes: WP_003951894.1
   Note: Included by getKEGGModelFromOrganism (using HMMs)

13. acetyl-CoA:carbon-dioxide ligase (ADP-forming), EC 6.4.1.2
   ATP + Acetyl-CoA + HCO3- <-> ADP + Orthophosphate + Malonyl-CoA  (system)
   Genes: WP_003948167.1 or WP_015507331.1 or WP_003948354.1 or WP_015507441.1 or WP_003948349.1 or WP_003951066.1
   Note: Included by getKEGGModelFromOrganism (using HMMs)

14. L-erythro-3-methylmalyl-CoA glyoxylate-lyase (propanoyl-CoA-forming), EC 4.1.3.24
   Glyoxylate + Propanoyl-CoA <-> L-erythro-3-Methylmalyl-CoA  (system)
   Genes: WP_003951894.1
   Note: Included by getKEGGModelFromOrganism (using HMMs)

15. (S)-malate:NAD+ oxidoreductase, EC 1.1.1.37, 1.1.1.299
   NAD+ + (S)-Malate <-> NADH + Oxaloacetate + H+  (system)
   Genes: WP_003948493.1
   Note: Included by getKEGGModelFromOrganism (using HMMs)

16. Succinate:CoA ligase (ADP-forming), EC 6.2.1.5
   ATP + CoA + Succinate <-> ADP + Orthophosphate + Succinyl-CoA  (system)
   Genes: WP_003948505.1 or WP_003948506.1
   Note: Included by getKEGGModelFromOrganism (using HMMs)

17. (R)-Methylmalonyl-CoA CoA-carbonylmutase, EC 5.4.99.2
   (R)-Methylmalonyl-CoA <-> Succinyl-CoA  (system)
   Genes: WP_003947711.1 or WP_003947710.1 or WP_003950928.1 or WP_003948512.1
   Note: Included by getKEGGModelFromOrganism (using HMMs)

18. succinate-semialdehyde:NADP+ oxidoreductase (CoA-acylating), EC 1.2.1.76
   NADPH + H+ + Succinyl-CoA <-> NADP+ + CoA + Succinate semialdehyde  (system)
   Genes: WP_003951171.1 or WP_003948913.1
   Note: Included by getKEGGModelFromOrganism (using HMMs)

19. 4-hydroxybutanoate:NADP+ oxidoreductase, EC 1.1.1.-
   NADP+ + 4-Hydroxybutanoic acid <-> NADPH + H+ + Succinate semialdehyde  (system)
   Genes: WP_015508313.1
   Note: Included by getKEGGModelFromOrganism (using HMMs)

20. (S)-malate hydro-lyase (fumarate-forming), EC 4.2.1.2
   (S)-Malate <-> H2O + Fumarate  (system)
   Genes: WP_003948242.1 or WP_003948244.1
   Note: Included by getKEGGModelFromOrganism (using HMMs)

21. succinate:quinone oxidoreductase, EC 1.3.5.1, 1.3.5.4
   Succinate + Quinone <-> Fumarate + Hydroquinone (C15603)  (system)
   Genes: WP_003948438.1 or WP_003946725.1 or WP_003948439.1 or WP_003946724.1
   Note: Included by getKEGGModelFromOrganism (using HMMs)

22. citrate hydro-lyase (cis-aconitate-forming), EC 4.2.1.3
   Citrate <-> H2O + cis-Aconitate  (system)
   Genes: WP_003951564.1
   Note: Included by getKEGGModelFromOrganism (using HMMs)

23. isocitrate hydro-lyase (cis-aconitate-forming), EC 4.2.1.3
   Isocitrate <-> H2O + cis-Aconitate  (system)
   Genes: WP_003951564.1
   Note: Included by getKEGGModelFromOrganism (using HMMs)

24. propanoyl-CoA:carbon-dioxide ligase (ADP-forming), EC 6.4.1.3
   ATP + Propanoyl-CoA + HCO3- <-> ADP + Orthophosphate + (S)-Methylmalonyl-CoA  (system)
   Genes: WP_003948167.1 or WP_015507331.1 or WP_003948354.1 or WP_003948349.1 or WP_003951066.1 or WP_003948166.1 or WP_003950073.1
   Note: Included by getKEGGModelFromOrganism (using HMMs)

25. (S)-3-hydroxybutanoyl-CoA hydro-lyase, EC 4.2.1.17
   (S)-3-Hydroxybutanoyl-CoA <-> H2O + Crotonoyl-CoA  (system)
   Genes: WP_003950892.1 or WP_003950196.1 or WP_003952055.1 or WP_003951578.1 or WP_003952017.1 or WP_015506712.1 or WP_003952196.1 or WP_003950965.1 or WP_003948346.1 or WP_003950078.1 or WP_003950197.1 or WP_003952073.1 or WP_003947401.1
   Note: Included by getKEGGModelFromOrganism (using HMMs)

26. 3-Hydroxypropionyl-CoA hydro-lyase, EC 4.2.1.17, 4.2.1.116
   3-Hydroxypropionyl-CoA <-> H2O + Propenoyl-CoA  (system)
   Genes: WP_003952055.1 or WP_003951578.1 or WP_003952017.1 or WP_003952196.1 or WP_003950965.1 or WP_003948346.1 or WP_003950078.1 or WP_003950197.1 or WP_003952073.1 or WP_003947401.1
   Note: Included by getKEGGModelFromOrganism (using HMMs)

27. 5-methyltetrahydrofolate:NAD+ oxidoreductase, EC 1.5.1.20
   NAD+ + 5-Methyltetrahydrofolate <-> NADH + H+ + 5,10-Methylenetetrahydrofolate  (system)
   Genes: WP_003947600.1
   Note: Included by getKEGGModelFromOrganism (using HMMs)

28. 5,10-methylenetetrahydrofolate:NADP+ oxidoreductase, EC 1.5.1.5
   NADP+ + 5,10-Methylenetetrahydrofolate <-> NADPH + 5,10-Methenyltetrahydrofolate  (system)
   Genes: WP_003947131.1 or WP_003948498.1
   Note: Included by getKEGGModelFromOrganism (using HMMs)

29. 5,10-Methenyltetrahydrofolate 5-hydrolase (decyclizing), EC 3.5.4.9
   H2O + 5,10-Methenyltetrahydrofolate <-> H+ + 10-Formyltetrahydrofolate  (system)
   Genes: WP_003947131.1 or WP_003948498.1
   Note: Included by getKEGGModelFromOrganism (using HMMs)

30. 4-hydroxybutanoate:CoA ligase (AMP-forming), EC 6.2.1.40
   ATP + CoA + 4-Hydroxybutanoic acid <-> Diphosphate + AMP + 4-Hydroxybutyryl-CoA  (system)
   Genes: WP_003951701.1
   Note: Included by getKEGGModelFromOrganism (using HMMs)

31. 3-hydroxypropionate:NADP+ oxidoreductase, EC 1.1.1.298, 1.1.1.-
   NADP+ + 3-Hydroxypropanoate <-> NADPH + H+ + 3-Oxopropanoate  (system)
   Genes: WP_003948235.1 or WP_003948818.1
   Note: Included by getKEGGModelFromOrganism (using HMMs)

Subsystem: Carbon fixation pathways in prokaryotes